Degradation of aromatic compounds - Actinomadura graeca
KEGG pathway agra01220
Organism: Actinomadura graeca (Prokaryotes > Bacteria > Actinomycetota > Actinomadura)
The steps and any description are KEGG's general ones. This genome's genes are matched to them by orthology.
Only part of this genome's gene assignments is listed here.
Class: Pathway map

Microorganisms are known to be capable of degrading diverse chemical substances including man-made chemicals in the environment that are mostly aromatic compounds. This diagram illustrates combination patterns of reaction modules for biodegradation of aromatic compounds, consisting of three main types of ring dihydroxylation modules, followed by meta- or ortho-cleavage modules, together with an optional preprocessing module for converting methyl group to carboxyl group on the aromatic ring.

Xylene degradation, xylene => methylbenzoate (module M00537, partly present):
(1) p-Xylene => 4-Methylbenzyl alcohol. Reaction R05288.
(2) 4-Methylbenzyl alcohol => p-Tolualdehyde. 4-Methylbenzyl alcohol + NAD+ <=> p-Tolualdehyde + NADH + H+ (R05282, EC 1.1.1.90). Catalysed by aryl-alcohol dehydrogenase: AGRA3207_002073.
(3) p-Tolualdehyde => Toluate. p-Tolualdehyde + NADP+ + H2O <=> Toluate + NADPH + H+ (R05289, EC 1.2.1.28). Catalysed by benzaldehyde dehydrogenase (NAD): AGRA3207_000331.
(4) New starting compound: o-Xylene => 2-Methylbenzyl alcohol. Reaction R05442.
(5) 2-Methylbenzyl alcohol => 2-Methylbenzaldehyde. 2-Methylbenzyl alcohol + NAD+ <=> 2-Methylbenzaldehyde + NADH + H+ (R05348, EC 1.1.1.90). Catalysed by aryl-alcohol dehydrogenase: AGRA3207_002073.
(6) 2-Methylbenzaldehyde => o-Toluate. 2-Methylbenzaldehyde + NADP+ + H2O <=> o-Toluate + NADPH + H+ (R05663, EC 1.2.1.28). Catalysed by benzaldehyde dehydrogenase (NAD): AGRA3207_000331.
(7) New starting compound: m-Xylene => 3-Methylbenzyl alcohol. Reaction R05443.
(8) 3-Methylbenzyl alcohol => 3-Methylbenzaldehyde. 3-Methylbenzyl alcohol + NAD+ <=> 3-Methylbenzaldehyde + NADH + H+ (R05347, EC 1.1.1.90). Catalysed by aryl-alcohol dehydrogenase: AGRA3207_002073.
(9) 3-Methylbenzaldehyde => m-Methylbenzoate. 3-Methylbenzaldehyde + NADP+ + H2O <=> m-Methylbenzoate + NADPH + H+ (R05664, EC 1.2.1.28). Catalysed by benzaldehyde dehydrogenase (NAD): AGRA3207_000331.

Toluene degradation, toluene => benzoate (module M00538, partly present):
(1) Toluene => Benzyl alcohol. Reaction R02550.
(2) Benzyl alcohol => Benzaldehyde. Benzyl alcohol + NAD+ <=> Benzaldehyde + NADH + H+ (R01763, EC 1.1.1.90). Catalysed by aryl-alcohol dehydrogenase: AGRA3207_002073.
(3) Benzaldehyde => Benzoate. Benzaldehyde + NAD+ + H2O <=> Benzoate + NADH + H+ (R01419, EC 1.2.1.28). Catalysed by benzaldehyde dehydrogenase (NAD): AGRA3207_000331.

Further reactions:
- gamma-Oxalocrotonate => 2-Hydroxy-2,4-pentadienoate. gamma-Oxalocrotonate <=> 2-Hydroxy-2,4-pentadienoate + CO2 (R02602, EC 4.1.1.77). Catalysed by 2-oxo-3-hexenedioate decarboxylase: AGRA3207_000779.
- 4-Hydroxy-2-oxopentanoate => Pyruvate + Acetaldehyde. Acetaldehyde + Pyruvate <=> 4-Hydroxy-2-oxopentanoate (R00750, EC 4.1.3.39). Catalysed by 4-hydroxy 2-oxovalerate aldolase: dmpG (AGRA3207_000998).
- 2-Oxo-5-methyl-cis-muconate => 2-Hydroxy-cis-hex-2,4-dienoate. 2-Oxo-5-methyl-cis-muconate <=> 2-Hydroxy-cis-hex-2,4-dienoate + CO2 (R05374, EC 4.1.1.77). Catalysed by 2-oxo-3-hexenedioate decarboxylase: AGRA3207_000779.
- trans-Cinnamate => cis-3-(3-Carboxyethenyl)-3,5-cyclohexadiene-1,2-diol. trans-Cinnamate + Oxygen + NADH + H+ <=> cis-3-(3-Carboxyethenyl)-3,5-cyclohexadiene-1,2-diol + NAD+ (R06783, EC 1.14.12.19). Catalysed by 3-phenylpropionate/trans-cinnamate dioxygenase ferredoxin component: AGRA3207_000603.
- 2-Hydroxy-6-ketononatrienedioate => 2-Hydroxy-2,4-pentadienoate. 2-Hydroxy-6-ketononatrienedioate + H2O <=> 2-Hydroxy-2,4-pentadienoate + Fumarate (R06789, EC 3.7.1.14). Catalysed by 2-hydroxy-6-oxonona-2,4-dienedioate hydrolase: AGRA3207_003620.
- Naphthalene => cis-1,2-Dihydronaphthalene-1,2-diol. Naphthalene + Oxygen + NADH + H+ <=> cis-1,2-Dihydronaphthalene-1,2-diol + NAD+ (R02968, EC 1.14.12.12). Catalysed by naphthalene 1,2-dioxygenase ferredoxin component: AGRA3207_001977.
- 2-Hydroxy-5-carboxymethylmuconate semialdehyde => 5-Carboxymethyl-2-hydroxymuconate. 2-Hydroxy-5-carboxymethylmuconate semialdehyde + NAD+ + H2O <=> 5-Carboxymethyl-2-hydroxymuconate + NADH + H+ (R04418, EC 1.2.1.60). Catalysed by 5-carboxymethyl-2-hydroxymuconic-semialdehyde dehydrogenase: hpaE (AGRA3207_007707).
- Succinate + 2-Hydroxy-2,4-pentadienoate => 2-Hydroxy-6-oxonona-2,4-diene-1,9-dioate. 2-Hydroxy-2,4-pentadienoate + Succinate <=> 2-Hydroxy-6-oxonona-2,4-diene-1,9-dioate + H2O (R02603, EC 3.7.1.14). Catalysed by 2-hydroxy-6-oxonona-2,4-dienedioate hydrolase: AGRA3207_003620.
- 3,4-Dihydroxybenzoate => 3-Carboxy-cis,cis-muconate. 3,4-Dihydroxybenzoate + Oxygen <=> 3-Carboxy-cis,cis-muconate (R01631, EC 1.13.11.3). Catalysed by protocatechuate 3,4-dioxygenase, alpha subunit: pcaG (AGRA3207_000015); protocatechuate 3,4-dioxygenase, beta subunit: pcaH (AGRA3207_000014).
- 2-Carboxy-2,5-dihydro-5-oxofuran-2-acetate => 2-Oxo-2,3-dihydrofuran-5-acetate. 2-Carboxy-2,5-dihydro-5-oxofuran-2-acetate <=> 2-Oxo-2,3-dihydrofuran-5-acetate + CO2 (R03470, EC 4.1.1.44). Catalysed by 4-carboxymuconolactone decarboxylase: AGRA3207_000637, AGRA3207_001972.
- 3-Hydroxybenzaldehyde => 3-Hydroxybenzoate. 3-Hydroxybenzaldehyde + NAD+ + H2O <=> 3-Hydroxybenzoate + NADH + H+ (R07667, EC 1.2.1.28). Catalysed by benzaldehyde dehydrogenase (NAD): AGRA3207_000331.
- Phenylpropanoate => cis-3-(Carboxy-ethyl)-3,5-cyclo-hexadiene-1,2-diol. Phenylpropanoate + Oxygen + NADH + H+ <=> cis-3-(Carboxy-ethyl)-3,5-cyclo-hexadiene-1,2-diol + NAD+ (R06782, EC 1.14.12.19). Catalysed by 3-phenylpropionate/trans-cinnamate dioxygenase ferredoxin component: AGRA3207_000603.
- 1-Methylnaphthalene => cis-1,2-Dihydroxy-1,2-dihydro-8-methylnaphthalene. 1-Methylnaphthalene + Oxygen + NADH + H+ <=> cis-1,2-Dihydroxy-1,2-dihydro-8-methylnaphthalene + NAD+ (R06909, EC 1.14.12.12). Catalysed by naphthalene 1,2-dioxygenase ferredoxin component: AGRA3207_001977.
- Nitrobenzene => Catechol. Nitrobenzene + Oxygen + NADH + H+ <=> Catechol + Nitrite + NAD+ (R07706, EC 1.14.12.23). Catalysed by naphthalene 1,2-dioxygenase ferredoxin component: AGRA3207_001977.
- 2,4-Dinitrotoluene => 4-Methyl-5-nitrocatechol. 2,4-Dinitrotoluene + NADH + Oxygen + H+ <=> 4-Methyl-5-nitrocatechol + NAD+ + Nitrite (R09233, EC 1.14.12.24). Catalysed by naphthalene 1,2-dioxygenase ferredoxin component: AGRA3207_001977.
